Pathway: Arginine biosynthesis - Listeria monocytogenes WSLC1001 (serotype 1/2a)
KEGG pathway lmow00220
Organism: Listeria monocytogenes WSLC1001 (serotype 1/2a) (Prokaryotes > Bacteria > Bacilli > Listeria)
Genes are placed on KEGG's reference pathway by orthology. The organism may not use every step.
Class: Metabolism > Amino acid metabolism

## Ornithine biosynthesis, glutamate => ornithine (module M00028, complete in this genome)
1) L-Glutamate => N-Acetyl-L-glutamate. Acetyl-CoA + L-Glutamate <=> CoA + N-Acetyl-L-glutamate (R00259, EC 2.3.1.1). Catalysed by glutamate N-acetyltransferase / amino-acid N-acetyltransferase: AX10_02035.
2) N-Acetyl-L-glutamate => N-Acetyl-L-glutamate 5-phosphate. ATP + N-Acetyl-L-glutamate <=> ADP + N-Acetyl-L-glutamate 5-phosphate (R02649, EC 2.7.2.8). Catalysed by acetylglutamate kinase: AX10_02030.
3) N-Acetyl-L-glutamate 5-phosphate => N-Acetyl-L-glutamate 5-semialdehyde. N-Acetyl-L-glutamate 5-semialdehyde + Orthophosphate + NADP+ <=> N-Acetyl-L-glutamate 5-phosphate + NADPH + H+ (R03443, EC 1.2.1.38). Catalysed by N-acetyl-gamma-glutamyl-phosphate reductase: AX10_02040.
4) N-Acetyl-L-glutamate 5-semialdehyde => N-Acetylornithine. N-Acetylornithine + 2-Oxoglutarate <=> N-Acetyl-L-glutamate 5-semialdehyde + L-Glutamate (R02283, EC 2.6.1.11). Catalysed by acetylornithine/N-succinyldiaminopimelate aminotransferase: argD (AX10_02025).
5) N-Acetylornithine <=> L-Ornithine. N-Acetylornithine + L-Glutamate <=> L-Ornithine + N-Acetyl-L-glutamate (R02282, EC 2.3.1.35). Catalysed by glutamate N-acetyltransferase / amino-acid N-acetyltransferase: AX10_02035.

## Arginine biosynthesis, ornithine => arginine (module M00844, complete in this genome)
1) Carbamoyl phosphate + L-Ornithine => L-Citrulline. Carbamoyl phosphate + L-Ornithine <=> Orthophosphate + L-Citrulline (R01398, EC 2.1.3.3). Catalysed by ornithine carbamoyltransferase: AX10_02020.
2) L-Citrulline + L-Aspartate => N-(L-Arginino)succinate. ATP + L-Citrulline + L-Aspartate <=> AMP + Diphosphate + N-(L-Arginino)succinate (R01954, EC 6.3.4.5). Catalysed by argininosuccinate synthase: AX10_04695.
3) N-(L-Arginino)succinate => L-Arginine + Fumarate. N-(L-Arginino)succinate <=> Fumarate + L-Arginine (R01086, EC 4.3.2.1). Catalysed by argininosuccinate lyase: AX10_04700.

## Ornithine-ammonia cycle (module M00978, partly present)
1) Ammonia => L-Glutamine. ATP + L-Glutamate + Ammonia <=> ADP + Orthophosphate + L-Glutamine (R00253, EC 6.3.1.2). Catalysed by glutamine synthetase: AX10_00570.
2) L-Glutamine => Carbamoyl phosphate. 2 ATP + L-Glutamine + HCO3- + H2O <=> 2 ADP + Orthophosphate + L-Glutamate + Carbamoyl phosphate (R00575, EC 6.3.5.5). Catalysed by carbamoyl-phosphate synthase large subunit: AX10_03410; carbamoyl-phosphate synthase small subunit: AX10_03415.
3) Carbamoyl phosphate => L-Citrulline. Reaction R01398 (AX10_02020), as in step 1 of module M00844.
4) L-Citrulline => N-(L-Arginino)succinate. Reaction R01954 (AX10_04695), as in step 2 of module M00844.
5) N-(L-Arginino)succinate => L-Arginine. Reaction R01086 (AX10_04700), as in step 3 of module M00844.
6) L-Arginine => CO2 + Ammonia. Reaction R13308. No gene is listed for this step.

## Further reactions
  Ammonia <=> Carbamoyl phosphate. ATP + Ammonia + HCO3- <=> ADP + Carbamoyl phosphate + H2O (R00150, EC 2.7.2.2). Catalysed by carbamate kinase: AX10_08670.
  L-Glutamate <=> Ammonia. L-Glutamate + NADP+ + H2O <=> 2-Oxoglutarate + Ammonia + NADPH + H+ (R00248, EC 1.4.1.4). Catalysed by glutamate dehydrogenase (NADP+): AX10_11320.
  L-Arginine <=> L-Citrulline. L-Arginine + H2O <=> L-Citrulline + Ammonia (R00552, EC 3.5.3.6). Catalysed by arginine deiminase: AX10_08690.
  L-Glutamine => Ammonia. L-Glutamine + H2O <=> L-Glutamate + Ammonia (R00256, EC 3.5.1.2, 6.3.5.5). Catalysed by carbamoyl-phosphate synthase large subunit: AX10_03410; carbamoyl-phosphate synthase small subunit: AX10_03415; phosphoribosylformylglycinamidine synthase subunit PurQ / glutaminase: AX10_03060.
  2-Oxoglutarate => L-Glutamate. L-Aspartate + 2-Oxoglutarate <=> Oxaloacetate + L-Glutamate (R00355, EC 2.6.1.1). Catalysed by aspartate aminotransferase: AX10_03725.

## Modules complete in this genome
  Ornithine biosynthesis, glutamate => ornithine (M00028)
  Arginine biosynthesis, ornithine => arginine (M00844)
